Cardiolipin Biosynthesis CL(22:5(4Z,7Z,10Z,13Z,16Z)/16:1(9Z)/16:0/18:2(9Z,12Z)) (SMP0689637)

Organism: Rattus norvegicus
Category: Metabolite Pathway / Metabolic
Propagated by homology from SMP0236765

Summary:
Cardiolipin (CL) is an important component of the inner mitochondrial membrane where it constitutes about 20% of the total lipid composition. It is essential for the optimal function of numerous enzymes that are involved in mitochondrial energy metabolism (Wikipedia). Cardiolipin biosynthesis occurs mainly in the mitochondria, but there also exists an alternative synthesis route for CDP-diacylglycerol that takes place in the endoplasmic reticulum. This second route may supplement this pathway. All membrane-localized enzymes are coloured dark green in the image. First, dihydroxyacetone phosphate (or glycerone phosphate) from glycolysis is used by the cytosolic enzyme glycerol-3-phosphate dehydrogenase [NAD(+)] to synthesize sn-glycerol 3-phosphate. Second, the mitochondrial outer membrane enzyme glycerol-3-phosphate acyltransferase esterifies an acyl-group to the sn-1 position of sn-glycerol 3-phosphate to form 1-acyl-sn-glycerol 3-phosphate (lysophosphatidic acid or LPA). Third, the enzyme 1-acyl-sn-glycerol-3-phosphate acyltransferase converts LPA into phosphatidic acid (PA or 1,2-diacyl-sn-glycerol 3-phosphate) by esterifying an acyl-group to the sn-2 position of the glycerol backbone. PA is then transferred to the inner mitochondrial membrane to continue cardiolipin synthesis. Fourth, magnesium-dependent phosphatidate cytidylyltransferase catalyzes the conversion of PA into CDP-diacylglycerol. Fifth, CDP-diacylglycerol--glycerol-3-phosphate 3-phosphatidyltransferase synthesizes phosphatidylglycerophosphate (PGP). Sixth, phosphatidylglycerophosphatase and protein-tyrosine phosphatase dephosphorylates PGP to form phosphatidylglycerol (PG). Last, cardiolipin synthase catalyzes the synthesis of cardiolipin by transferring a phosphatidyl group from a second CDP-diacylglycerol to PG. It requires a divalent metal cation cofactor.

References:
PMID 15057822, PMID 22673903, PMID 15489334, PMID 15632090